TCA cycle II (plants and fungi) in an organism or community that the file does not name
Subsystem of filtered-Reactions.tbl (DriesClose/Validation-PaRMMoSaHN), a genome-scale metabolic model of an organism or community that the file does not name. It holds 8 reactions and 2 genes.

reaction | equation | compartment | EC | gene rule | PMID
acetyl-CoA:oxaloacetate C-acetyltransferase (thioester-hydrolysing) | H2O + Acetyl-CoA + Oxaloacetate -> H+ + CoA + Citrate | cytosol | 2.3.3.3, 2.3.3.16, 2.3.3.1, 4.1.3.7 | BPNJPA_09110 | -
citrate hydroxymutase | Citrate <-> Isocitrate | cytosol | 4.2.1.3, 4.2.1.4 | BPNJPA_03405 | -
isocitrate hydro-lyase (cis-aconitate-forming) | Isocitrate <-> H2O + cis-Aconitate | cytosol | 4.2.1.3, 4.2.1.4 | BPNJPA_03405 | -
citrate hydro-lyase (cis-aconitate-forming) | Citrate <-> H2O + cis-Aconitate | cytosol | 4.2.1.3, 4.2.1.4 | BPNJPA_03405 | -
isocitrate hydro-lyase (cis-aconitate-forming) | D-threo-Isocitric acid <-> H2O + cis-Aconitate | cytosol | 4.2.1.3, 4.2.1.4 | BPNJPA_03405 | -
isocitrate hydro-lyase (cis-aconitate-forming) | D-erythro-Isocitric acid <-> H2O + cis-Aconitate | cytosol | 4.2.1.3, 4.2.1.4 | BPNJPA_03405 | -
citrate hydroxymutase | Citrate <-> D-threo-Isocitric acid | cytosol | 4.2.1.3, 4.2.1.4 | BPNJPA_03405 | -
citrate hydroxymutase | Citrate <-> D-erythro-Isocitric acid | cytosol | 4.2.1.3, 4.2.1.4 | BPNJPA_03405 | -

Genes: BPNJPA_09110, BPNJPA_03405